Peptide metabolism in Acinetobacter calcoaceticus TG19588
Subsystem of AGORA2 Acinetobacter calcoaceticus TG19588, a genome-scale metabolic model of Acinetobacter calcoaceticus TG19588, version 2.01. It holds 18 reactions and 6 genes.

reaction | equation | compartment | EC | gene rule | PMID
ALAASP1c: Hydrolysis of L-alanyl-L-aspartate | L-alanyl-L-aspartate + Water <=> L-alanine + L-aspartate | cytosol | 3.4.11.23 | (B790_RS0110615 or map [WP_005046060.1] or B790_RS0108495) or B790_RS0107960 or B790_RS0109275 or B790_RS0110335 | -
ALAGLN1c: Hydrolysis of L-alanyl-L-glutamine | L-alanyl-L-glutamine + Water <=> L-alanine + L-glutamine | cytosol | 3.4.11.23 | (B790_RS0110615 or B790_RS0108495 or map [WP_005046060.1]) or B790_RS0107960 or B790_RS0109275 or B790_RS0110335 | -
ALAGLU1c: Hydrolysis of L-alanyl-L-glutamate | L-alanyl-L-glutamate + Water <=> L-alanine + L-glutamate | cytosol | 3.4.11.23 | (B790_RS0110615 or map [WP_005046060.1] or B790_RS0108495) or B790_RS0107960 or B790_RS0109275 or B790_RS0110335 | -
ALAGLY1c: Hydrolysis of L-alanylglycine | L-alanylglycine + Water <=> L-alanine + Glycine | cytosol | 3.4.11.23 | (B790_RS0108495 or map [WP_005046060.1] or B790_RS0110615) or B790_RS0107960 or B790_RS0109275 or B790_RS0110335 | -
ALAHIS1c: Hydrolysis of L-alanyl-L-histidine | L-alanyl-L-histidine + Water <=> L-alanine + L-histidine | cytosol | 3.4.11.23 | (B790_RS0108495 or map [WP_005046060.1] or B790_RS0110615) or B790_RS0107960 or B790_RS0109275 or B790_RS0110335 | -
ALALEU1c: Hydrolysis of L-alanyl-L-leucine | L-alanyl-L-leucine + Water <=> L-alanine + L-leucine | cytosol | 3.4.11.23 | (map [WP_005046060.1] or B790_RS0108495 or B790_RS0110615) or B790_RS0107960 or B790_RS0109275 or B790_RS0110335 | -
ALATHR1c: Hydrolysis of L-alanyl-L-threonine | L-alanyl-L-threonine + Water <=> L-alanine + L-threonine | cytosol | 3.4.11.23 | (B790_RS0108495 or map [WP_005046060.1] or B790_RS0110615) or B790_RS0107960 or B790_RS0109275 or B790_RS0110335 | -
METALA1c: Hydrolysis of L-methionyl-L-alanine | Water + L-methionyl-L-alanine <=> L-alanine + L-methionine | cytosol | 3.4.11.23 | (B790_RS0108495 or map [WP_005046060.1] or B790_RS0110615) or B790_RS0107960 or B790_RS0109275 or B790_RS0110335 | -
GLYMET1c: Hydrolysis of Glycyl-L-methionine | Glycyl-L-methionine + Water <=> Glycine + L-methionine | cytosol | 3.4.11.23 | (B790_RS0110615 or B790_RS0108495 or map [WP_005046060.1]) or B790_RS0107960 or B790_RS0109275 or B790_RS0110335 | -
GLYASN1c: Hydrolysis of Glycyl-L-asparagine | Glycyl-L-asparagine + Water <=> L-asparagine + Glycine | cytosol | 3.4.11.23 | (B790_RS0110615 or B790_RS0108495 or map [WP_005046060.1]) or B790_RS0107960 or B790_RS0109275 or B790_RS0110335 | -
GLYASP1c: Hydrolysis of Glycyl-L-aspartate | Glycyl-L-aspartate + Water <=> L-aspartate + Glycine | cytosol | 3.4.11.23 | (B790_RS0110615 or B790_RS0108495 or map [WP_005046060.1]) or B790_RS0107960 or B790_RS0109275 or B790_RS0110335 | -
GLYGLN1c: Hydrolysis of Glycyl-L-glutamine | Glycyl-L-glutamine + Water <=> L-glutamine + Glycine | cytosol | 3.4.11.23 | (B790_RS0108495 or map [WP_005046060.1] or B790_RS0110615) or B790_RS0107960 or B790_RS0109275 or B790_RS0110335 | -
GLYGLU1c: Hydrolysis of Glycyl-L-glutamate | Glycyl-L-glutamate + Water <=> L-glutamate + Glycine | cytosol | 3.4.11.23 | (map [WP_005046060.1] or B790_RS0108495 or B790_RS0110615) or B790_RS0107960 or B790_RS0109275 or B790_RS0110335 | -
GLYLEUHYDROc: Hydrolysis of Glycylleucine | Glycylleucine + Water <=> Glycine + L-leucine | cytosol | 3.4.11.2 | (map [WP_005046060.1] or B790_RS0108495 or B790_RS0110615) or B790_RS0107960 or B790_RS0109275 or B790_RS0110335 | -
GLYPHEHYc: Hydrolysis of Glycylphenylalanine | Glycylphenylalanine + Water <=> Glycine + L-phenylalanine | cytosol | 3.4.11.2 | (B790_RS0110615 or B790_RS0108495 or map [WP_005046060.1]) or B790_RS0107960 or B790_RS0109275 or B790_RS0110335 | -
GLYPROPRO1c: Hydrolysis of Prolylglycine | Glycylproline + Water <=> Glycine + L-proline | cytosol | 3.4.13.18 | (B790_RS0110615 or map [WP_005046060.1] or B790_RS0108495) or B790_RS0107960 or B790_RS0109275 or B790_RS0110335 | -
GLYTYR1c: Hydrolysis of Glycyl-L-tyrosine | Glycyl-L-tyrosine + Water <=> Glycine + L-tyrosine | cytosol | 3.4.11.23 | (B790_RS0108495 or map [WP_005046060.1] or B790_RS0110615) or B790_RS0107960 or B790_RS0109275 or B790_RS0110335 | -
AMPTASEGC: Gly-Cys aminopeptidase | Gly-Cys + Water => L-cysteine + Glycine | cytosol | - | (B790_RS0108495 or map [WP_005046060.1] or B790_RS0110615) or B790_RS0107960 or B790_RS0109275 or B790_RS0110335 | -

Genes: B790_RS0110615, map, B790_RS0108495, B790_RS0107960, B790_RS0109275, B790_RS0110335